One subsystem of Path2Models BMID000000140438, a genome-scale metabolic model of Paenibacillus polymyxa (strain SC2): 6 reactions and 5 genes.
The model assigns no subsystems; reactions are grouped by the KEGG pathway of their KEGG reaction, so a group may be only a fragment of its pathway. Arrows are two-way because the pipeline did not curate directions.

1. R07771, EC 2.7.7.63
   AMP + a [lipoyl-carrier protein] N6-lipoyl-L-lysine <-> lipoyl-AMP(1-) + apoprotein  (intracellular)
   Genes: PPSC2_c1375

2. ATP:lipoate adenylyltransferase, EC 2.7.7.63
   H(+) + lipoate + ATP <-> diphosphate(3-) + lipoyl-AMP(1-)  (intracellular)
   Genes: PPSC2_c1375 or MetaCyc_GBY1_869_MONOMER or MetaCyc_GBY1_1455_MONOMER

3. lipoyl-[acp]:protein N6-lipoyltransferase, EC 2.3.1.181
   holo-[acyl-carrier protein] + a [lipoyl-carrier protein] N6-lipoyl-L-lysine <-> Lipoyl-[acp] + apoprotein  (intracellular)
   Genes: PPSC2_c3196

4. octanoyl-[acp]:sulfur sulfurtransferase, EC 2.8.1.8
   2 5'-deoxyadenosine + 2 L-methionine zwitterion + Lipoyl-[acp] <-> 2 S-adenosyl-L-methionine + 2 a sulfur acceptor + octanoyl-[acyl-carrier protein]  (intracellular)
   Genes: PPSC2_c4426

5. protein N6-(octanoyl)lysine:sulfur sulfurtransferase, EC 2.8.1.8
   2 5'-deoxyadenosine + 2 L-methionine zwitterion + a [lipoyl-carrier protein] N6-lipoyl-L-lysine <-> 2 S-adenosyl-L-methionine + Protein N6-(octanoyl)lysine + 2 a sulfur acceptor  (intracellular)
   Genes: PPSC2_c4426

6. octanoyl-[acp]:protein N6-octanoyltransferase, EC 2.3.1.181
   apoprotein + octanoyl-[acyl-carrier protein] <-> Protein N6-(octanoyl)lysine + holo-[acyl-carrier protein]  (intracellular)
   Genes: PPSC2_c3196

Genes: PPSC2_c4426, PPSC2_c3196, PPSC2_c1375, MetaCyc_GBY1_869_MONOMER, MetaCyc_GBY1_1455_MONOMER

Subsystem: Lipoic acid metabolism